De Novo Triacylglycerol Biosynthesis TG(a-21:0/13:0/18:0) (SMP0106688, PW107729)

Organism: Rattus norvegicus
Category: Metabolic

Summary:
A triglyceride (TG, triacylglycerol, TAG, or triacylglyceride) is an ester derived from glycerol and three fatty acids. Triglycerides are the main constituents of body fat in humans and other animals, as well as vegetable fat. They are also present in the blood to enable the bidirectional transference of adipose fat and blood glucose from the liver, and are a major component of human skin oils (Wikipedia). De novo biosynthesis of triglycerides is also known as the phosphatidic acid pathway, and it is mainly associated with the liver and adipose tissue. All membrane-localized enzymes are coloured dark green in the image. First, dihydroxyacetone phosphate (or glycerone phosphate) from glycolysis is used by the cytosolic enzyme glycerol-3-phosphate dehydrogenase [NAD(+)] to synthesize sn-glycerol 3-phosphate. Second, the mitochondrial outer membrane enzyme glycerol-3-phosphate acyltransferase esterifies an acyl-group to the sn-1 position of sn-glycerol 3-phosphate to form 1-acyl-sn-glycerol 3-phosphate (lysophosphatidic acid or LPA). The next three steps are localized to the endoplasmic reticulum membrane. The enzyme 1-acyl-sn-glycerol-3-phosphate acyltransferase converts LPA into phosphatidic acid (1,2-diacyl-sn-glycerol 3-phosphate) by esterifying an acyl-group to the sn-2 position of the glycerol backbone. Next, magnesium-dependent phosphatidate phosphatase catalyzes the conversion of phosphatidic acid into diacylglycerol. Last, the enzyme diacylglycerol O-acyltransferase synthesizes triacylglycerol from diacylglycerol and a fatty acyl-CoA.

Steps:
1. NADH + Dihydroxyacetone phosphate + Hydrogen Ion => NAD + Glycerol 3-phosphate; catalyst: Glycerol-3-phosphate dehydrogenase [NAD(+)], cytoplasmic (Gpd1l)
2. Anteisoheneicosanoyl-CoA + Glycerol 3-phosphate => Coenzyme A + LPA(a-21:0/0:0); catalyst: Glycerol-3-phosphate acyltransferase 2, mitochondrial (Gpat2)
3. Transport: LPA(a-21:0/0:0) [Mitochondrial Outer Membrane] => LPA(a-21:0/0:0) [Endoplasmic Reticulum Membrane]
4. Tridecanoyl-CoA + LPA(a-21:0/0:0) => Coenzyme A + PA(a-21:0/13:0); catalyst: 1-acylglycerol-3-phosphate O-acyltransferase 1
5. PA(a-21:0/13:0) + Water => DG(a-21:0/13:0/0:0) + Phosphate; catalyst: Lipin 2
6. DG(a-21:0/13:0/0:0) + Stearoyl-CoA => TG(a-21:0/13:0/18:0) + Coenzyme A; catalyst: Diacylglycerol O-acyltransferase (Dgat1)

Linked pathways:
Glycolysis via Dihydroxyacetone phosphate

Proteins:
Glycerol-3-phosphate dehydrogenase [NAD(+)] (Gpd1l, D3ZAP9); Glycerol-3-phosphate acyltransferase 2, mitochondrial (Gpat2, D3ZI76); 1-acylglycerol-3-phosphate O-acyltransferase 1; Lipin 2; Diacylglycerol O-acyltransferase 1 (Dgat1, Q9ERM3)

Metabolites:
Anteisoheneicosanoyl-CoA; Coenzyme A; DG(a-21:0/13:0/0:0); Dihydroxyacetone phosphate; Glycerol 3-phosphate; Hydrogen Ion; LPA(a-21:0/0:0); NAD; NADH; PA(a-21:0/13:0); Phosphate; Stearoyl-CoA; TG(a-21:0/13:0/18:0); Tridecanoyl-CoA; Water